beta-Alanine Metabolism (PW463380)

Organism: Escherichia coli (strain MS 21-1)
Category: Metabolic
Propagated by homology from PW000896

Description:
Beta-Alanine metabolism starts as a product of aspartate metabolism. Aspartate is decarboxylated by aspartate 1-decarboxylase, releasing carbon dioxide and beta-alanine. Beta-Alanine is then metabolized through a pantothenate synthease resulting in pantothenic acid. Pantothenic acid then undergoes phosphorylation through an ATP-driven pantothenate kinase, resulting in D-4-phosphopantothenate. Pantothenate, vitamin B5, is a precursor for synthesis of 4'-phosphopantetheine moiety of coenzyme A and acyl carrier protein. Plants and microorganisms can synthesize pantothenate de novo, but animals must obtain it from diet. Enzymes of beta-alanine metabolism are targets for anti-microbial drugs.